One subsystem of Path2Models BMID000000142334, a genome-scale metabolic model of Shigella flexneri serotype X (strain 2002017): 4 reactions and 2 genes.
The model assigns no subsystems; reactions are grouped by the KEGG pathway of their KEGG reaction, so a group may be only a fragment of its pathway. Arrows are two-way because the pipeline did not curate directions.

1. Donor:hydrogen-peroxide oxidoreductase, EC 1.11.1.21, 1.11.1.7
   4-hydroxycinnamyl alcohol <=> p-hydroxyphenyl lignin  (intracellular)
   Genes: SFxv_4382
   KEGG R04007

2. Donor:hydrogen-peroxide oxidoreductase, EC 1.11.1.21, 1.11.1.7
   coniferol <=> guaiacyl lignin  (intracellular)
   Genes: SFxv_4382
   KEGG R02596

3. Donor:hydrogen-peroxide oxidoreductase, EC 1.11.1.21, 1.11.1.7
   sinapyl alcohol <=> syringal lignin  (intracellular)
   Genes: SFxv_4382
   KEGG R03919

4. beta-D-Glucosyl-2-coumarinate glucohydrolase, EC 3.2.1.21
   H2O + cis-beta-D-glucosyl-2-hydroxycinnamate <=> cis-2-coumarate + D-glucopyranose  (intracellular)
   Genes: SFxv_2448
   KEGG R04998

Genes: SFxv_4382, SFxv_2448

Subsystem: Phenylpropanoid biosynthesis